One subsystem of AGORA2 Klebsiella pneumoniae hvKP1, a genome-scale metabolic model of Klebsiella pneumoniae hvKP1, version 2.01: 19 reactions and 18 genes.
Reactions are grouped by the subsystem they have in other AGORA2 strains.

reaction | equation | compartment | EC | gene rule | PMID
1-deoxy-D-xylulose 5-phosphate synthase | Glyceraldehyde 3-phosphate + H+ + Pyruvate -> CO2 + 1-deoxy-D-xylulose 5-phosphate | cytoplasm | 4.1.3.37 | 1267897.3.2298.peg | -
1-deoxy-D-xylulose reductoisomerase, reversible | 1-deoxy-D-xylulose 5-phosphate + H+ + NADPH <-> 2-C-methyl-D-erythritol 4-phosphate + NADP+ | cytoplasm | 1.1.1.267 | G057_RS12015 or WP_002889310.1 | -
2-C-methyl-D-erythritol 4-phosphate cytidylyltransferase | 2-C-methyl-D-erythritol 4-phosphate + CTP + H+ -> 4-(cytidine 5-diphospho)-2-C-methyl-D-erythritol + Diphosphate | cytoplasm | 2.7.7.60 | G057_RS21690 or WP_004174645.1 | -
4-(cytidine 5-diphospho)-2-C-methyl-D-erythritol kinase | 4-(cytidine 5-diphospho)-2-C-methyl-D-erythritol + ATP -> 2-phospho-4-(cytidine 5-diphospho)-2-C-methyl-D-erythritol + ADP + H+ | cytoplasm | 2.7.1.148 | G057_RS00625 | -
2-C-methyl-D-erythritol 2,4-cyclodiphosphate synthase | 2-phospho-4-(cytidine 5-diphospho)-2-C-methyl-D-erythritol -> 2-C-methyl-D-erythritol 2,4-cyclodiphosphate + CMP | cytoplasm | 4.6.1.12 | G057_RS21695 or WP_004210579.1 | -
2C-methyl-D-erythritol 2,4 cyclodiphosphate dehydratase | 2-C-methyl-D-erythritol 2,4-cyclodiphosphate + NADH -> 1-hydroxy-2-methyl-2-(E)-butenyl 4-diphosphate + H2O + NAD+ | cytoplasm | 1.17.7.1 | G057_RS09340 | -
1-hydroxy-2-methyl-2-(E)-butenyl 4-diphosphate reductase (dmpp) | 1-hydroxy-2-methyl-2-(E)-butenyl 4-diphosphate + H+ + NADH -> Dimethylallyl diphosphate + H2O + NAD+ | cytoplasm | 1.17.1.2 | WP_002887979.1 or G057_RS12660 | -
Dimethylallyl-diphosphate:aspulvinone-E dimethylallyltransferase | Aspulvinone E + 2 Dimethylallyl diphosphate <-> Aspulvinone H + 2 Diphosphate | cytoplasm | - | G057_RS16845 | -
4-hydroxy-3-methylbut-2-enyl diphosphate reductase (NADP), reversible | 1-hydroxy-2-methyl-2-(E)-butenyl 4-diphosphate + H+ + NADPH <-> Dimethylallyl diphosphate + H2O + NADP+ | cytoplasm | 1.17.1.2 | WP_002887979.1 or G057_RS12660 | -
dimethylallyl-diphosphate:leachianone-G 2-dimethylallyltransferase | Dimethylallyl diphosphate + Leachianone G <-> Diphosphate + Sophoraflavanone G | cytoplasm | - | G057_RS20870 | -
dimethylallyl-diphosphate:naringenin 8-dimethylallyltransferase | Dimethylallyl diphosphate + Naringenin <-> Flavaprenin + Diphosphate | cytoplasm | - | G057_RS22370 or WP_002882914.1 | -
1-hydroxy-2-methyl-2-(E)-butenyl 4-diphosphate reductase (ipdp) | 1-hydroxy-2-methyl-2-(E)-butenyl 4-diphosphate + H+ + NADH -> H2O + Isopentenyl diphosphate + NAD+ | cytoplasm | 1.17.1.2 | WP_002887979.1 or G057_RS12660 | -
geranylgeranyltranstransferase | 2-trans,6-trans,10-trans-geranylgeranyl diphosphate(3-) + Isopentenyl diphosphate -> all-trans-Pentaprenyl diphosphate + Diphosphate | cytoplasm | 2.5.1.81 | G057_RS15205 or WP_004144907.1 | -
trans-pentaprenyltranstransferase | Isopentenyl diphosphate + all-trans-Pentaprenyl diphosphate -> all-trans-Hexaprenyl diphosphate + Diphosphate | cytoplasm | 2.5.1.90 | WP_004144907.1 or G057_RS15205 | -
trans-hexaprenyltranstransferase | all-trans-Hexaprenyl diphosphate + Isopentenyl diphosphate -> all-trans-Heptaprenyl diphosphate + Diphosphate | cytoplasm | 2.5.1.30 | G057_RS15205 or WP_004144907.1 | -
all-trans-Heptaprenyltransferase | all-trans-Heptaprenyl diphosphate + Isopentenyl diphosphate -> all-trans-Octaprenyl diphosphate + Diphosphate | cytoplasm | 2.5.1.90 | G057_RS15205 or WP_004144907.1 | -
isopentenyl-diphosphateNAD(P)+ oxidoreductase | 1-hydroxy-2-methyl-2-(E)-butenyl 4-diphosphate + H+ + NADPH -> H2O + Isopentenyl diphosphate + NADP+ | cytoplasm | 1.17.1.2 | WP_002887979.1 or G057_RS12660 | -
S-prenyl-L-cysteine:oxygen oxidoreductase | H2O + O2 + Prenyl-L-cysteine -> L-cysteine + Hydrogen peroxide + Prenal | cytoplasm | - | WP_002886721.1 | -
solanesyl-diphosphate:4-hydroxybenzoate nonaprenyltransferase | 4-hydroxybenzoate + all-trans-Nonaprenyl diphosphate; solanesyl diphosphate <-> Nonaprenyl-4-hydroxybenzoate + Diphosphate | cytoplasm | - | G057_RS16845 | -

Genes: G057_RS00625, G057_RS16845, WP_002887979.1, G057_RS12660, G057_RS12015, WP_002889310.1, 1267897.3.2298.peg, G057_RS15205, WP_004144907.1, G057_RS20870, G057_RS09340, G057_RS21695, WP_004210579.1, G057_RS21690, WP_004174645.1, G057_RS22370, WP_002882914.1, WP_002886721.1

Subsystem: Terpenoid backbone biosynthesis